Methane metabolism in Nitratidesulfovibrio vulgaris RCH1
Subsystem of Desulfovibrio_3 (cgj-tang/MAMBO_MCMC_run), a genome-scale metabolic model of Nitratidesulfovibrio vulgaris RCH1. It holds 4 reactions and 8 genes.
The model file names no subsystems; reactions are grouped by the subsystem or pathway that their identifiers have in BiGG, VMH, KEGG or MetaCyc, so a group may be only a fragment of its pathway.

- H+ + CoM-S-S-CoB + Dihydromethanophenazine → CoM + HTP + Methanophenazine in the cytosol_0. Coenzyme B:coenzyme M:methanophenazine oxidoreductase (EC 1.8.98.1), encoded by (fig|573059.4.peg.2342) or (fig|573059.4.peg.2343) or (fig|573059.4.peg.2341).
- ATP + D-fructose-6-phosphate ⇌ ADP + H+ + D-fructose-1,6-bisphosphate in the cytosol_0. ATP:D-fructose-6-phosphate 1-phosphotransferase (EC 2.7.1.11), encoded by fig|573059.4.peg.2012.
- H2O + D-fructose-1,6-bisphosphate → Phosphate + D-fructose-6-phosphate in the cytosol_0. D-Fructose-1,6-bisphosphate 1-phosphohydrolase (EC 3.1.3.11), encoded by (fig|573059.4.peg.1860) or (fig|573059.4.peg.1564) or (fig|573059.4.peg.2426).
- D-fructose-1,6-bisphosphate ⇌ Glycerone-phosphate + Glyceraldehyde3-phosphate in the cytosol_0. D fructose 1 6 bisphosphate D glyceraldehyde 3 phosphate lyase glycerone phosphate forming (EC 4.1.2.13), encoded by fig|573059.4.peg.2099.